2751.0 (lanl/friendlyNets): Glycerolipid metabolism
Organism: Carnobacterium maltaromaticum
3 reactions and 6 genes.
The model file names no subsystems; reactions are grouped by the subsystem or pathway that their identifiers have in BiGG, VMH, KEGG or MetaCyc, so a group may be only a fragment of its pathway.

- NAD + Glycerol <-> Glycerone + NADH + H+ in the cytosol. glycerol:NAD+ 2-oxidoreductase (EC 1.1.1.6), encoded by WP_157454559.1 or QOS94_RS15530.
- ATP + Glycerol -> ADP + H+ + Glycerol-3-phosphate in the cytosol. ATP:glycerol 3-phosphotransferase (EC 2.7.1.30), encoded by glpK or glpK.
- NAD + Glycerol <-> NADH + H+ + D-Glyceraldehyde in the cytosol. Glycerol:NAD+ oxidoreductase (EC 1.1.1.-, 1.1.1.1, 1.1.1.21), encoded by WP_157454476.1 or WP_157455502.1 or WP_157455240.1.

Genes: WP_157454559.1, QOS94_RS15530, glpK, WP_157454476.1, WP_157455502.1, WP_157455240.1